Fructose and mannose metabolism in Exiguobacterium aurantiacum DSM 6208
Subsystem of AGORA 1.03 Exiguobacterium aurantiacum DSM 6208, a genome-scale metabolic model of Exiguobacterium aurantiacum DSM 6208. It holds 9 reactions and 10 genes.

- D-Fructose 1-phosphate <=> Dihydroxyacetone phosphate + D-Glyceraldehyde in the cytosol. D-Fructose 1-Phosphate D-Glyceraldehyde-3-Phosphate-Lyase (EC 4.1.2.13), encoded by g.241173.CDS.279.
- ATP + D-Glyceraldehyde => ADP + Glyceraldehyde 3-phosphate + H+ in the cytosol. Triokinase (EC 2.7.1.28), encoded by g.241173.CDS.756 or g.241173.CDS.1256.
- ATP + L-fucose => ADP + L-Fucose 1-phosphate + H+ in the cytosol. Fucokinase (EC 2.7.1.52), encoded by g.241173.CDS.2908.
- D-Mannitol 1-phosphate + NAD+ <=> D-Fructose 6-phosphate + H+ + NADH in the cytosol. mannitol-1-phosphate 5-dehydrogenase (EC 1.1.1.17), encoded by g.241173.CDS.583 or g.241173.CDS.583.
- NAD+ + D-Sorbitol 6-phosphate <=> D-Fructose 6-phosphate + H+ + NADH in the cytosol. sorbitol-6-phosphate dehydrogenase (EC 1.1.1.140), encoded by g.241173.CDS.1886 or g.241173.CDS.1886.
- D-Fructose 6-phosphate + UTP => D-Fructose 1,6-bisphosphate + H+ + UDP in the cytosol. UTP:D-Fructose-6-Phosphate 1-Phosphotransferase, encoded by g.241173.CDS.678.
- D-Mannose 1-phosphate <=> D-Mannose 6-phosphate in the cytosol. Phosphomannomutase (EC 5.4.2.8), encoded by g.241173.CDS.2707.
- D-glucose <=> D-Fructose in the cytosol. xylose isomerase (EC 5.3.1.5), encoded by g.241173.CDS.1565.
- ATP + D-Fructose => ADP + D-Fructose 6-phosphate + H+ in the cytosol. Hexokinase (D-Fructose:ATP) (EC 2.7.1.1, 2.7.1.4), encoded by g.241173.CDS.2583.

Genes: g.241173.CDS.279, g.241173.CDS.2908, g.241173.CDS.2583, g.241173.CDS.583, g.241173.CDS.2707, g.241173.CDS.1886, g.241173.CDS.756, g.241173.CDS.1256, g.241173.CDS.1565, g.241173.CDS.678